NL_bin_36_pep (JianfengLiu1/Biohydrogen_GEMs_iMeta): Histidine metabolism
Organism: an organism or community that the file does not name
18 reactions and 16 genes.
The model file names no subsystems; reactions are grouped by the subsystem or pathway that their identifiers have in BiGG, VMH, KEGG or MetaCyc, so a group may be only a fragment of its pathway.

- Allantoate + H2O <-> (-)-Ureidoglycolate + Urea in the cytosol. Allantoate amidinohydrolase  reversible (EC 3.5.3.4), no gene assigned. Rhea 11016, 11017; KEGG R02422; MetaNetX MNXR95767.
- L-Aspartate + CO2 + Ammonium <-> N-Carbamoyl-L-aspartate + H2O + 2 H+ in the cytosol. ASLP, encoded by NL_bin_36_GM000040.
- N-Formyl-L-glutamate + H2O -> Formate + L-Glutamate + H+ in the cytosol. N Formyl L glutamate amidohydrolase, no gene assigned.
- L-Glutamate + 3-(Imidazol-4-yl)-2-oxopropyl phosphate -> 2-Oxoglutarate + L-Histidinol phosphate in the cytosol. Histidinol-phosphate transaminase (EC 2.6.1.9), encoded by NL_bin_36_GM000897. Rhea 23744, 23745; KEGG R03243; MetaNetX MNXR95852.
- H2O + L-Histidinol phosphate -> L-Histidinol + Phosphate in the cytosol. Histidinol-phosphatase (EC 3.1.3.15), encoded by NL_bin_36_GM000045. Rhea 14465, 14466; KEGG R03013; MetaNetX MNXR100642.
- L-Histidinol + NAD+ <-> H+ + L-histidinal + NADH in the cytosol. Histidinol dehydrogenase step (Histidinal forming), encoded by NL_bin_36_GM000899.
- H2O + L-histidinal + NAD+ -> 2 H+ + L-Histidine + NADH in the cytosol. Histidinol dehydrogenase (histidine forming), encoded by NL_bin_36_GM000899.
- L-Histidine -> Ammonium + Urocanate in the cytosol. Histidase r (EC 4.3.1.3), encoded by NL_bin_36_GM000902. Rhea 21232, 21233; KEGG R01168; MetaNetX MNXR100639.
- H2O + Urocanate -> 4-Imidazolone-5-propanoate in the cytosol. Urocanase (EC 4.2.1.49), encoded by NL_bin_36_GM000901. Rhea 13101, 13102; KEGG R02914; MetaNetX MNXR105150.
- 4-Imidazolone-5-propanoate + H2O -> N-Formimidoyl-L-glutamate in the cytosol. Imidazolonepropionase (EC 3.5.2.7), encoded by NL_bin_36_GM000900. Rhea 23660, 23661; KEGG R02288; MetaNetX MNXR100896.
- N-Formimidoyl-L-glutamate + 5,6,7,8-Tetrahydrofolate -> 5-Formiminotetrahydrofolate + L-Glutamate in the cytosol. Formimidoyltransferase cyclodeaminase (EC 2.1.2.5, 4.3.1.4), encoded by NL_bin_36_GM001069. Rhea 15097, 15098; KEGG R02287; MetaNetX MNXR100281.
- ATP + Alpha-D-Ribose 5-phosphate <-> AMP + H+ + 5-Phospho-alpha-D-ribose 1-diphosphate in the cytosol. Phosphoribosylpyrophosphate synthetase (EC 2.7.6.1), encoded by NL_bin_36_GM001171. MetaNetX MNXR103215.
- ATP + 5-Phospho-alpha-D-ribose 1-diphosphate -> Diphosphate + 1-(5-Phosphoribosyl)-ATP in the cytosol. ATP phosphoribosyltransferase (EC 2.4.2.17), encoded by NL_bin_36_GM000898. Rhea 18473, 18474; KEGG R01071; MetaNetX MNXR96132.
- H2O + 1-(5-Phosphoribosyl)-ATP -> H+ + Diphosphate + 1-(5-Phosphoribosyl)-AMP in the cytosol. Phosphoribosyl-ATP pyrophosphatase (EC 3.6.1.31), encoded by NL_bin_36_GM000892 or NL_bin_36_GM001165. Rhea 22828, 22829; KEGG R04035; MetaNetX MNXR103155.
- H2O + 1-(5-Phosphoribosyl)-AMP -> 1-(5-Phosphoribosyl)-5-[(5-phosphoribosylamino)methylideneamino]imidazole-4-carboxamide in the cytosol. Phosphoribosyl-AMP cyclohydrolase (EC 3.5.4.19), encoded by NL_bin_36_GM000892. Rhea 20049, 20050; KEGG R04037; MetaNetX MNXR103154.
- 1-(5-Phosphoribosyl)-5-[(5-phosphoribosylamino)methylideneamino]imidazole-4-carboxamide <-> 5-[(5-phospho-1-deoxyribulos-1-ylamino)methylideneamino]-1-(5-phosphoribosyl)imidazole-4-carboxamide in the cytosol. 1-(5-phosphoribosyl)-5-[(5-phosphoribosylamino)methylideneamino)imidazole-4-carboxamide isomerase (EC 5.3.1.16), encoded by NL_bin_36_GM000894. Rhea 15469, 15470; KEGG R04640; MetaNetX MNXR103169.
- L-Glutamine + 5-[(5-phospho-1-deoxyribulos-1-ylamino)methylideneamino]-1-(5-phosphoribosyl)imidazole-4-carboxamide -> 5-Amino-1-(5-Phospho-D-ribosyl)imidazole-4-carboxamide + D-erythro-1-(Imidazol-4-yl)glycerol 3-phosphate + L-Glutamate + H+ in the cytosol. Imidazole-glycerol-3-phosphate synthase (EC 2.4.2.-, 4.1.3.-), encoded by NL_bin_36_GM000893 or NL_bin_36_GM000895 or (NL_bin_36_GM000893 and NL_bin_36_GM000895). Rhea 24793, 24794; KEGG R04558; MetaNetX MNXR100811.
- D-erythro-1-(Imidazol-4-yl)glycerol 3-phosphate -> H2O + 3-(Imidazol-4-yl)-2-oxopropyl phosphate in the cytosol. Imidazoleglycerol-phosphate dehydratase (EC 4.2.1.19), encoded by NL_bin_36_GM000896. Rhea 11040, 11041; KEGG R03457; MetaNetX MNXR100813.